Glyoxylate Metabolism in an organism or community that the file does not name
Subsystem of SRR9275340.asm1 (Gibbons-Lab/2021_microbiome_course_data), a genome-scale metabolic model of an organism or community that the file does not name. It holds 4 reactions and 2 genes.
The model file names no subsystems; reactions are grouped by the subsystem or pathway that their identifiers have in BiGG, VMH, KEGG or MetaCyc, so a group may be only a fragment of its pathway.

1. Dehydroglycine Hydratase
   Dehydroglycine + H2O + H+ → Glyoxylate + Ammonium  (cytosol)
   Genes: none (spontaneous)

2. Glycolate dehydrogenase (NAD), EC 1.1.1.26, 1.1.1.29, 1.1.1.79
   Glyoxylate + H+ + NADH → Glycolate + NAD+  (cytosol)
   Genes: k141_153_87

3. Glycolate dehydrogenase (NADP), EC 1.1.1.79
   Glyoxylate + H+ + NADPH → Glycolate + NADP+  (cytosol)
   Genes: k141_153_87

4. Glycerate kinase, EC 2.7.1.31
   ATP + (R)-Glycerate → 3-Phospho-D-glycerate + ADP + H+  (cytosol)
   Genes: k141_51_30

Genes: k141_51_30, k141_153_87